Cell wall biosynthesis in Streptococcus mutans TCI 51
Subsystem of AGORA2 Streptococcus mutans TCI 51, a genome-scale metabolic model of Streptococcus mutans TCI 51, version 2.01. It holds 60 reactions and 34 genes.

1. R07384
   CMP + 2 proton + Plasmenylethanolamine <-> 1-Alkenyl-2-acylglycerol + CDP-ethanolamine(1-)  (cytosol)
   Genes: K55_RS0102015 or WP_002262090.1

2. CDP-glycerol polyglycerophosphate glycerophosphotransferase
   N-Acetyl-beta-D-mannosaminyl-1,4-N-acetyl-D- glucosaminyldiphosphoundecaprenol + 45 CDPglycerol <-> 45 CMP + 45 proton + Prenol-45n teichoic acid  (cytosol)

3. D-alanine-polyphosphoribitol ligase
   45 D-alanine + 45 ATP + Prenol-45n teichoic acid -> 45 AMP + 45 Water + 45 Diphosphate + Prenol-45n teichoic acid-alanine substituted  (cytosol)
   Genes: K55_RS0107625 and (dltC [WP_002262584.1] or K55_RS0107615) and K55_RS0107610 and K55_RS0107620

4. Teichoic acid D-alanine substituted export
   Peptidoglycan polymer (n-1 subunits) + Prenol-45n teichoic acid-alanine substituted <-> glycerol teichoic acid (n=45), linked, D-ala substituted + Undecaprenyl phosphate  (cytosol)

5. UDP-N-acetylglucosamine:undecaprenylphosphate N-acetylglucosamine -1-phosphate transferase, EC 2.7.8.33
   UDP-N-acetyl-alpha-D-glucosamine(2-) + Undecaprenyl phosphate -> UMP + Undecaprenyl diphospho N-acetyl-glucosamine  (cytosol)
   Genes: K55_RS0101055

6. Minor teichoic acid synthesis (n=30)
   Water + 30 UDP-N-acetyl-D-galactosamine(2-) + 30 UDPglucose <-> minor teichoic acid (acetylgalactosamine glucose phosphate, n=30) + 30 UDP + 30 UMP  (cytosol)

7. phospho-N-acetylmuramoyl-pentapeptide-transferase (gamma-glutamate), EC 2.7.8.13
   UDP-N-acetylmuramoyl-L-alanyl-gamma-D-glutamyl-L-lysyl-D-alanyl-D-alanine + Undecaprenyl phosphate -> Undecaprenyl-diphospho-N-acetylmuramoyl-L-alanyl-gamma-D-glutamyl-L-lysyl-D-alanyl-D-alanine + UMP  (cytosol)
   Genes: K55_RS0102015 or WP_002262090.1

8. UDP-N-acetylglucosamine-N-acetylmuramyl-(pentapeptide)pyrophosphoryl-undecaprenol N-acetylglucosamine transferase, EC 2.4.1.227
   Undecaprenyl-diphospho-N-acetylmuramoyl-L-alanyl-gamma-D-glutamyl-L-lysyl-D-alanyl-D-alanine + UDP-N-acetyl-alpha-D-glucosamine(2-) -> proton + Undecaprenyl-diphospho-N-acetylmuramoyl-(N-acetylglucosamine)-L-alanyl-gamma-D-glutamyl-L-lysyl-D-alanyl-D-alanine + UDP  (cytosol)
   Genes: I6L88_RS06330 [WP_002262066.1] or K55_RS0102460

9. glutamine synthetase (uaaGgla), EC 6.3.1.2
   ATP + Ammonium + Undecaprenyl-diphospho-N-acetylmuramoyl-(N-acetylglucosamine)-L-alanyl-gamma-D-glutamyl-L-lysyl-D-alanyl-D-alanine -> ADP + proton + hydrogenphosphate + Undecaprenyl-diphospho-N-acetylmuramoyl-(N-acetylglucosamine)-L-alanyl-D-isoglutaminyl-L-lysyl-D-alanyl-D-alanine  (cytosol)
   Genes: K55_RS0101600

10. phospho-N-acetylmuramoyl-pentapeptide-transferase (meso-2,6-diaminopimelate), EC 2.7.8.13
   Undecaprenyl phosphate + UDP-N-acetylmuramoyl-L-alanyl-D-glutamyl-meso-2,6-diaminopimeloyl-D-alanyl-D-alanine -> Undecaprenyl-diphospho-N-acetylmuramoyl-L-alanyl-D-glutamyl-meso-2,6-diaminopimeloyl-D-alanyl-D-alanine + UMP  (cytosol)
   Genes: K55_RS0102015 or WP_002262090.1

11. UDP-N-acetylglucosamine-N-acetylmuramyl-(pentapeptide)pyrophosphoryl-undecaprenol N-acetylglucosamine transferase, EC 2.4.1.227
   UDP-N-acetyl-alpha-D-glucosamine(2-) + Undecaprenyl-diphospho-N-acetylmuramoyl-L-alanyl-D-glutamyl-meso-2,6-diaminopimeloyl-D-alanyl-D-alanine -> proton + Undecaprenyl-diphospho-N-acetylmuramoyl-(N-acetylglucosamine)-L-ala-D-glu-meso-2,6-diaminopimeloyl-D-ala-D-ala + UDP  (cytosol)
   Genes: K55_RS0102460 or I6L88_RS06330 [WP_002262066.1]

12. glutamine synthetase (uaagmda), EC 6.3.1.2
   ATP + Ammonium + Undecaprenyl-diphospho-N-acetylmuramoyl-(N-acetylglucosamine)-L-ala-D-glu-meso-2,6-diaminopimeloyl-D-ala-D-ala -> ADP + proton + hydrogenphosphate + Undecaprenyl-diphospho-N-acetylmuramoyl-(N-acetylglucosamine)-L-alanyl-D-glutaminyl-meso-2,6-diaminopimeloyl-D-alanyl-D-alanine  (cytosol)
   Genes: K55_RS0101600

13. Peptidoglycan subunit synthesis
   Peptidoglycan polymer (n-1 subunits) + proton + Undecaprenyl-diphospho-N-acetylmuramoyl-(N-acetylglucosamine)-L-ala-D-glu-meso-2,6-diaminopimeloyl-D-ala-D-ala -> Peptidoglycan polymer (n subunits) + Carbon dioxide + Undecaprenyl diphosphate  (cytosol)
   Genes: K55_RS0102070 or K55_RS0108760 or K55_RS0108950

14. undecaprenyl-diphosphatase, EC 3.6.1.27
   Water + Undecaprenyl diphosphate -> proton + hydrogenphosphate + Undecaprenyl phosphate  (cytosol)
   Genes: K55_RS0101045 or WP_002262750.1

15. Teichoic acid glucose substituted export
   Peptidoglycan polymer (n-1 subunits) + Prenol-45n teichoic acid-glucose substituted <-> glycerol teichoic acid (n=45), linked, glucose substituted + Undecaprenyl phosphate  (cytosol)

16. Teichoic acid unsubstituted export
   Peptidoglycan polymer (n-1 subunits) + Prenol-45n teichoic acid <-> glycerol teichoic acid (n=45), linked, unsubstituted + Undecaprenyl phosphate  (cytosol)

17. Polyglycerol-phosphate alpha-glucosyltransferase
   Prenol-45n teichoic acid + 45 UDPglucose <-> 45 proton + Prenol-45n teichoic acid-glucose substituted + 45 UDP  (cytosol)

18. Ethanolamine ammonia-lyase, EC 4.3.1.7
   Ethanolamine -> Acetaldehyde + Ammonium  (cytosol)
   Genes: K55_RS0100300 or WP_002263398.1

19. glucosamine-1-phosphate N-acetyltransferase, EC 2.3.1.157
   Acetyl-CoA + D-Glucosamine 1-phosphate -> N-Acetyl-D-glucosamine 1-phosphate + Coenzyme A + proton  (cytosol)
   Genes: K55_RS0107355 and K55_RS0107355

20. glutamine synthetase (uaaAgld), EC 6.3.1.2
   ATP + Ammonium + Undecaprenyl-diphospho-N-acetylmuramoyl-(N-acetylglucosamine)-L-alanyl-D-glutamyl-L-lysyl-D-alanyl-D-alanine -> ADP + proton + hydrogenphosphate + Undecaprenyl-diphospho-N-acetylmuramoyl-(N-acetylglucosamine)-L-alanyl-D-glutaminyl-L-lysyl-D-alanyl-D-alanine  (cytosol)
   Genes: K55_RS0101600

21. Hexadecanoyl(palmitoyl)-glycerol-3-phosphate O-acyltransferase
   Glycerol 3-phosphate + fa6coa,Iso-C16:0 CoA Isohexadecanoyl-CoA <-> 1-hexadecanoyl-sn-glycerol 3-phosphate + Coenzyme A  (cytosol)
   Genes: WP_002263268.1 or (K55_RS0100150 and K55_RS0105465)

22. isoheptadecanoyl-UDP-glucosyltransferase (monoglucosyl)
   1,2-Diisoheptadecanoyl-sn-glycerol + UDPglucose <-> proton + Monoglucosyl-1,2 diisoheptadecanoylglycerol + UDP  (cytosol)

23. isoheptadecanoyl-UDP-glucosyltransferase (diglucosyl)
   Monoglucosyl-1,2 diisoheptadecanoylglycerol + UDPglucose <-> Diglucosyl-1,2 diisoheptadecanoylglycerol + proton + UDP  (cytosol)

24. isoheptadecanoyl-lipoteichoic acid synthesis (n=24), linked, unsubstituted, EC 2.7.8.12
   24 CDPglycerol + Diglucosyl-1,2 diisoheptadecanoylglycerol <-> 24 CMP + 24 proton + Isoheptadecanoyllipoteichoic acid (n=24), linked, unsubstituted  (cytosol)

25. Isoheptadecanoyl-lipoteichoic acid synthesis n=24 linked glucose substituted
   Isoheptadecanoyllipoteichoic acid (n=24), linked, unsubstituted + 24 UDPglucose <-> 24 proton + Isoheptadecanoyllipoteichoic acid (n=24), linked, glucose substituted + 24 UDP  (cytosol)

26. Isoheptadecanoyl-lipoteichoic acid synthesis n=24 unlinked D-alanine substituted
   24 D-alanine + 24 ATP + Isoheptadecanoyllipoteichoic acid (n=24), linked, unsubstituted -> 24 AMP + 24 Water + Isoheptadecanoyllipoteichoic acid (n=24), linked, D-alanine substituted + 24 Diphosphate  (cytosol)
   Genes: K55_RS0107610

27. isoheptadecanoyl-lipoteichoic acid synthesis (n=24), linked, N-acetylglucosamine substituted, EC 2.7.8.-
   Isoheptadecanoyllipoteichoic acid (n=24), linked, unsubstituted + 24 UDP-N-acetyl-alpha-D-glucosamine(2-) <-> 24 proton + Isoheptadecanoyllipoteichoic acid (n=24), linked, N-acetyl-D-glucosamine + 24 UDP  (cytosol)
   Genes: K55_RS0101055

28. phosphoglucosamine mutase, EC 5.4.2.10
   D-Glucosamine 1-phosphate <-> D-Glucosamine 6-phosphate  (cytosol)
   Genes: K55_RS0106415 or WP_019322376.1

29. Stearoyl-glycerol-3-phosphate O-acyltransferase
   Glycerol 3-phosphate + Stearoyl-CoA (n-C18:0CoA) -> 1-octadecanoyl-sn-glycerol 3-phosphate + Coenzyme A  (cytosol)
   Genes: WP_002263268.1 or (K55_RS0100150 and K55_RS0105465)

30. Stearoyl-UDP-glucosyltransferase monoglucosyl
   1,2-Diacyl-sn-glycerol (dioctadecanoyl, n-C18:0) + UDPglucose -> proton + Monoglucosyl-1,2 distearoylglycerol + UDP  (cytosol)

31. Stearoyl-UDP-glucosyltransferase diglucosyl
   Monoglucosyl-1,2 distearoylglycerol + UDPglucose -> Diglucosyl-1,2 distearoylglycerol + proton + UDP  (cytosol)

32. stearoyl-lipoteichoic acid synthesis (n=24), linked, unsubstituted, EC 2.7.8.12
   24 CDPglycerol + Diglucosyl-1,2 distearoylglycerol <-> 24 CMP + 24 proton + Stearoyllipoteichoic acid (n=24), linked, unsubstituted  (cytosol)

33. Stearoyl-lipoteichoic acsd synthesis n=24 linked glucose substituted
   Stearoyllipoteichoic acid (n=24), linked, unsubstituted + 24 UDPglucose <-> 24 proton + Stearoyllipoteichoic acid (n=24), linked, glucose substituted + 24 UDP  (cytosol)

34. Stearoyl-lipoteichoic acid synthesis n=24 unlinked D-alanine substituted
   24 D-alanine + 24 ATP + Stearoyllipoteichoic acid (n=24), linked, unsubstituted -> 24 AMP + 24 Water + 24 Diphosphate + Stearoyllipoteichoic acid (n=24), linked, D-alanine substituted  (cytosol)
   Genes: K55_RS0107610

35. stearoyl-lipoteichoic acid synthesis (n=24), linked, N-acetylglucosamine substituted, EC 2.7.8.-
   Stearoyllipoteichoic acid (n=24), linked, unsubstituted + 24 UDP-N-acetyl-alpha-D-glucosamine(2-) <-> 24 proton + Stearoyllipoteichoic acid (n=24), linked, N-acetyl-D-glucosamine + 24 UDP  (cytosol)
   Genes: K55_RS0101055

36. Tetradecanoyl-CoA(myristoyl)-glycerol-3-phosphate O-acyltransferase
   Glycerol 3-phosphate + Tetradecanoyl-CoA (n-C14:0CoA) <-> 1-tetradecanoyl-sn-glycerol 3-phosphate + Coenzyme A  (cytosol)
   Genes: WP_002263268.1 or (K55_RS0100150 and K55_RS0105465)

37. DTDP-4-Dehydrorhamnose 3, 5-Epimerase, EC 5.1.3.13
   dTDP-4-dehydro-6-deoxy-alpha-D-glucose(2-) -> dTDP-4-dehydro-6-deoxy-L-mannose(2-)  (cytosol)
   Genes: WP_002264623.1 or K55_RS0106560

38. anteisoheptadecanoyl-lipoteichoic acid synthesis (n=24), linked, unsubstituted, EC 2.7.8.12
   24 CDPglycerol + Diglucosyl-1,2 dianteisoheptadecanoylglycerol <-> Anteisoheptadecanoyllipoteichoic acid (n=24), linked, unsubstituted + 24 CMP + 24 proton  (cytosol)

39. Anteisoheptadecanoyl-lipoteichoic acid synthesis n=24 linked glucose substituted
   Anteisoheptadecanoyllipoteichoic acid (n=24), linked, unsubstituted + 24 UDPglucose <-> Anteisoheptadecanoyllipoteichoic acid (n=24), linked, glucose substituted + 24 proton + 24 UDP  (cytosol)

40. Anteisoheptadecanoyl-lipoteichoic acid synthesis n=24 unlinked D-alanine substituted
   Anteisoheptadecanoyllipoteichoic acid (n=24), linked, unsubstituted + 24 D-alanine + 24 ATP -> Anteisoheptadecanoyllipoteichoic acid (n=24), linked, D-alanine substituted + 24 AMP + 24 Water + 24 Diphosphate  (cytosol)
   Genes: K55_RS0107610

41. anteisoheptadecanoyl-lipoteichoic acid synthesis (n=24), linked, N-acetylglucosamine substituted, EC 2.7.8.-
   Anteisoheptadecanoyllipoteichoic acid (n=24), linked, unsubstituted + 24 UDP-N-acetyl-alpha-D-glucosamine(2-) <-> Anteisoheptadecanoyllipoteichoic acid (n=24), linked, N-acetyl-D-glucosamine + 24 proton + 24 UDP  (cytosol)
   Genes: K55_RS0101055

42. Myristoyl-lipoteichoic acid synthesis n=24 unlinked D-alanine substituted
   24 D-alanine + 24 ATP + Myristoyllipoteichoic acid (n=24), linked, unsubstituted -> 24 AMP + 24 Water + Myristoyllipoteichoic acid (n=24), linked, D-alanine substituted + 24 Diphosphate  (cytosol)
   Genes: K55_RS0107610

43. Palmitoyl-lipoteichoic acid synthesis n=24 unlinked D-alanine substituted
   24 D-alanine + 24 ATP + Palmitoyllipoteichoic acid (n=24), linked, unsubstituted -> 24 AMP + 24 Water + Palmitoyllipoteichoic acid (n=24), linked, D-alanine substituted + 24 Diphosphate  (cytosol)
   Genes: K55_RS0107610

44. Anteisopentadecanoyl-lipoteichoic acid synthesis n=24 unlinked D-alanine substituted
   Anteisopentadecanoyllipoteichoic acid (n=24), linked, unsubstituted + 24 D-alanine + 24 ATP -> Anteisopentadecanoyllipoteichoic acid (n=24), linked, D-alanine substituted + 24 AMP + 24 Water + 24 Diphosphate  (cytosol)
   Genes: K55_RS0107610

45. Isotetradecanoyl-lipoteichoic acid synthesis n=24 unlinked D-alanine substituted
   24 D-alanine + 24 ATP + Isotetradecanoyllipoteichoic acid (n=24), linked, unsubstituted -> 24 AMP + 24 Water + Isotetradecanoyllipoteichoic acid (n=24), linked, D-alanine substituted + 24 Diphosphate  (cytosol)
   Genes: K55_RS0107610

46. Isopentadecanoyl-lipoteichoic acid synthesis n=24 unlinked D-alanine substituted
   24 D-alanine + 24 ATP + Isopentadecanoyllipoteichoic acid (n=24), linked, unsubstituted -> 24 AMP + 24 Water + Isopentadecanoyllipoteichoic acid (n=24), linked, D-alanine substituted + 24 Diphosphate  (cytosol)
   Genes: K55_RS0107610

47. Isohexadecanoyl-lipoteichoic acid synthesis n=24 unlinked D-alanine substituted
   24 D-alanine + 24 ATP + Isohexadecanoyllipoteichoic acid (n=24), linked, unsubstituted -> 24 AMP + 24 Water + Isohexadecanoyllipoteichoic acid (n=24), linked, D-alanine substituted + 24 Diphosphate  (cytosol)
   Genes: K55_RS0107610

48. myristoyl-lipoteichoic acid synthesis (n=24), linked, N-acetylglucosamine substituted, EC 2.7.8.-
   Myristoyllipoteichoic acid (n=24), linked, unsubstituted + 24 UDP-N-acetyl-alpha-D-glucosamine(2-) <-> 24 proton + Myristoyllipoteichoic acid (n=24), linked, N-acetyl-D-glucosamine + 24 UDP  (cytosol)
   Genes: K55_RS0101055

49. palmitoyl-lipoteichoic acid synthesis (n=24), linked, N-acetylglucosamine substituted, EC 2.7.8.-
   Palmitoyllipoteichoic acid (n=24), linked, unsubstituted + 24 UDP-N-acetyl-alpha-D-glucosamine(2-) <-> 24 proton + Palmitoyllipoteichoic acid (n=24), linked, N-acetyl-D-glucosamine + 24 UDP  (cytosol)
   Genes: K55_RS0101055

50. anteisopentadecanoyl-lipoteichoic acid synthesis (n=24), linked, N-acetylglucosamine substituted, EC 2.7.8.-
   Anteisopentadecanoyllipoteichoic acid (n=24), linked, unsubstituted + 24 UDP-N-acetyl-alpha-D-glucosamine(2-) <-> Anteisopentadecanoyllipoteichoic acid (n=24), linked, N-acetyl-D-glucosamine + 24 proton + 24 UDP  (cytosol)
   Genes: K55_RS0101055

51. isotetradecanoyl-lipoteichoic acid synthesis (n=24), linked, N-acetylglucosamine substituted, EC 2.7.8.-
   Isotetradecanoyllipoteichoic acid (n=24), linked, unsubstituted + 24 UDP-N-acetyl-alpha-D-glucosamine(2-) <-> 24 proton + Isotetradecanoyllipoteichoic acid (n=24), linked, N-acetyl-D-glucosamine + 24 UDP  (cytosol)
   Genes: K55_RS0101055

52. isopentadecanoyl-lipoteichoic acid synthesis (n=24), linked, N-acetylglucosamine substituted, EC 2.7.8.-
   Isopentadecanoyllipoteichoic acid (n=24), linked, unsubstituted + 24 UDP-N-acetyl-alpha-D-glucosamine(2-) <-> 24 proton + Isopentadecanoyllipoteichoic acid (n=24), linked, N-acetyl-D-glucosamine + 24 UDP  (cytosol)
   Genes: K55_RS0101055

53. isohexadecanoyl-lipoteichoic acid synthesis (n=24), linked, N-acetylglucosamine substituted, EC 2.7.8.-
   Isohexadecanoyllipoteichoic acid (n=24), linked, unsubstituted + 24 UDP-N-acetyl-alpha-D-glucosamine(2-) <-> 24 proton + Isohexadecanoyllipoteichoic acid (n=24), linked, N-acetyl-D-glucosamine + 24 UDP  (cytosol)
   Genes: K55_RS0101055

54. UDP-N-acetylenolpyruvoylglucosamine reductase, EC 1.1.1.158
   proton + Nicotinamide adenine dinucleotide phosphate - reduced + UDP-N-acetyl-3-O-(1-carboxyvinyl)-D-glucosamine -> Nicotinamide adenine dinucleotide phosphate + UDP-N-acetylmuramate  (cytosol)
   Genes: K55_RS0104335 or WP_002279647.1

55. UDP-N-acetylmuramoyl-L-alanine synthetase, EC 6.3.2.8
   L-alanine + ATP + UDP-N-acetylmuramate -> ADP + proton + hydrogenphosphate + UDP-N-acetylmuramoyl-L-alanine  (cytosol)
   Genes: K55_RS0107805

56. UDP-N-acetylmuramoyl-L-alanyl-D-glutamate synthetase, EC 6.3.2.9
   ATP + D-Glutamate + UDP-N-acetylmuramoyl-L-alanine -> ADP + proton + hydrogenphosphate + UDP-N-acetylmuramoyl-L-alanyl-D-glutamate  (cytosol)
   Genes: K55_RS0102455 or WP_002274255.1

57. UDP-N-acetylmuramoyl-L-alanyl-D-glutamate:L-lysine ligase
   ATP + L-lysine + UDP-N-acetylmuramoyl-L-alanyl-D-glutamate <-> ADP + proton + hydrogenphosphate + UDP-N-acetylmuramoyl-L-alanyl-alpha-D-glutamyl-L-lysine  (cytosol)
   Genes: WP_002268013.1 or K55_RS0101380

58. UDP-N-acetylmuramoyl-L-alanyl-D-glutamyl-meso-2,6-diaminopimelate synthetase, EC 6.3.2.13
   meso-2,6-Diaminoheptanedioate + ATP + UDP-N-acetylmuramoyl-L-alanyl-D-glutamate -> ADP + proton + hydrogenphosphate + UDP-N-acetylmuramoyl-L-alanyl-D-gamma-glutamyl-meso-2,6-diaminopimelate  (cytosol)

59. UDP-N-acetylmuramoyl-L-alanyl-D-glutamyl-meso-2,6-diaminopimeloyl-D-alanyl-D-alanine synthetase, EC 6.3.2.15
   D-Alanyl-D-alanine + ATP + UDP-N-acetylmuramoyl-L-alanyl-D-gamma-glutamyl-meso-2,6-diaminopimelate -> ADP + proton + hydrogenphosphate + UDP-N-acetylmuramoyl-L-alanyl-D-glutamyl-meso-2,6-diaminopimeloyl-D-alanyl-D-alanine  (cytosol)

60. Undecaprenyl diphosphate synthase, EC 2.5.1.31
   Farnesyl diphosphate + 8 Isopentenyl diphosphate -> 8 Diphosphate + Undecaprenyl diphosphate  (cytosol)
   Genes: K55_RS0108030

Genes: K55_RS0101055, K55_RS0107625, dltC, K55_RS0107615, K55_RS0107610, K55_RS0107620, WP_002268013.1, K55_RS0101380, K55_RS0102015, WP_002262090.1, K55_RS0100300, WP_002263398.1, K55_RS0107355, K55_RS0101600, WP_002263268.1, K55_RS0100150, K55_RS0105465, K55_RS0102070, K55_RS0108760, K55_RS0108950, K55_RS0106415, WP_019322376.1, WP_002264623.1, K55_RS0106560, I6L88_RS06330, K55_RS0102460, K55_RS0102455, WP_002274255.1, K55_RS0107805, K55_RS0104335, WP_002279647.1, K55_RS0101045, WP_002262750.1, K55_RS0108030